Lysine biosynthesis - Francisella tularensis subsp. tularensis NE061598
KEGG pathway ftr00300
Organism: Francisella tularensis subsp. tularensis NE061598 (Prokaryotes > Bacteria > other Gammaproteobacteria > Francisella)
Genes are placed on KEGG's reference pathway by orthology. The organism may not use every step.
Class: Metabolism > Amino acid metabolism

Reactions:
* 4-Phospho-L-aspartate => L-Aspartate 4-semialdehyde. L-Aspartate 4-semialdehyde + Orthophosphate + NADP+ <=> 4-Phospho-L-aspartate + NADPH + H+ (R02291, EC 1.2.1.11). Catalysed by aspartate-semialdehyde dehydrogenase: NE061598_02360.
* meso-2,6-Diaminoheptanedioate => UDP-N-acetylmuramoyl-L-alanyl-gamma-D-glutamyl-meso-2,6-diaminopimelate. ATP + UDP-N-acetylmuramoyl-L-alanyl-D-glutamate + meso-2,6-Diaminoheptanedioate <=> ADP + Orthophosphate + UDP-N-acetylmuramoyl-L-alanyl-gamma-D-glutamyl-meso-2,6-diaminopimelate (R02788, EC 6.3.2.13). Catalysed by UDP-N-acetylmuramoyl-L-alanyl-D-glutamate--2,6-diaminopimelate ligase: NE061598_02335.
* UDP-N-acetylmuramoyl-L-alanyl-gamma-D-glutamyl-meso-2,6-diaminopimelate => UDP-N-acetylmuramoyl-L-alanyl-D-glutamyl-6-carboxy-L-lysyl-D-alanyl-D-alanine. ATP + UDP-N-acetylmuramoyl-L-alanyl-gamma-D-glutamyl-meso-2,6-diaminopimelate + D-Alanyl-D-alanine <=> ADP + Orthophosphate + UDP-N-acetylmuramoyl-L-alanyl-D-glutamyl-6-carboxy-L-lysyl-D-alanyl-D-alanine (R04617, EC 6.3.2.10). Catalysed by UDP-N-acetylmuramoyl-tripeptide--D-alanyl-D-alanine ligase: NE061598_02345.

Other genes on the map:
* NE061598_00155: diaminopimelate decarboxylase [K28703; EC 4.1.1.-]
